2702.176 (emmamglass/bacterialvaginosis_interactions): Pentose and glucuronate interconversions
Organism: Gardnerella vaginalis
8 reactions and 8 genes.
The model file names no subsystems; reactions are grouped by the subsystem or pathway that their identifiers have in BiGG, VMH, KEGG or MetaCyc, so a group may be only a fragment of its pathway.
The model names genes by KEGG entries, such as est:DN752_12410. These are probably homologs, not this organism's own genes.

- 2-Dehydro-3-deoxy-D-xylonate ⇌ Glycolaldehyde + Pyruvate in the cytosol. 2-Dehydro-3-Deoxy-D-Pentonate Glycolaldehyde-Lyase (Pyruvate-Forming) (EC 4.1.2.28), encoded by est:DN752_12410 or gvh:HMPREF9231_0874.
- alpha-D-Ribulose + ATP ⇌ D-Ribulose5-phosphate + ADP + H+ in the cytosol. ATP:D-ribulose 5-phosphotransferase (EC 2.7.1.16), encoded by lpl:lp_3556.
- UTP + Glucose-1-phosphate ⇌ PPi + UDP-glucose in the cytosol. GALU (EC 2.7.7.9), encoded by gvh:HMPREF9231_0746.
- alpha-L-Arabinose ⇌ L-Ribulose in the cytosol. L-Arabinose aldose-ketose-isomerase (EC 5.3.1.4), encoded by gvh:HMPREF9231_1181.
- L-Ribulose + ATP ⇌ L-ribulose-5-phosphate + ADP + H+ in the cytosol. ATP:L-ribulose 5-phosphotransferase (EC 2.7.1.16), encoded by lpl:lp_3556.
- L-ribulose-5-phosphate ⇌ D-Xylulose5-phosphate in the cytosol. L-ribulose-5-phosphate 4-epimerase (EC 5.1.3.4), encoded by gvh:HMPREF9231_1182.
- D-Lyxulose + ATP ⇌ ADP + H+ + D-Xylulose5-phosphate in the cytosol. Xylulokinase (EC 2.7.1.17), encoded by bgx:ESN35_08215.
- alpha-D-Xylose ⇌ D-Lyxulose in the cytosol. D-xylose aldose-ketose-isomerase (EC 5.3.1.5), encoded by bad:BAD_0422.